AGORA2 Escherichia coli MS 187 1: Transport, periplasmatic (part 6 of 6)
Organism: Escherichia coli MS 187 1
1150 reactions.

970. SCH 57871 Glucuronide diffusion extracellular to periplasm (SCH_57871_GLCtex)
   SCH 57871 Glucuronide [extracellular space] <=> SCH 57871 Glucuronide [periplasm]

971. Glucuronate transport in via proton symport SCH 57871 Glucuronide, periplasmatic (SCH_57871_GLCt2pp)
   H+ [periplasm] + SCH 57871 Glucuronide [periplasm] => H+ [cytosol] + SCH 57871 Glucuronide [cytosol]

972. beta-glucuronidase reaction product export SCH 57871, periplasmatic (SCH_57871tepp)
   SCH 57871 [cytosol] => SCH 57871 [periplasm]

973. SCH 57871 diffusion extracellular to periplasm (SCH_57871tex)
   SCH 57871 [extracellular space] <=> SCH 57871 [periplasm]

974. D-serine diffusion extracellular to periplasm (SER_Dtex)
   D-serine [extracellular space] <=> D-serine [periplasm]

975. d_Serine transport via proton symport, periplasmatic (DSERt2rpp)
   H+ [periplasm] + D-serine [periplasm] <=> H+ [cytosol] + D-serine [cytosol]

976. L-serine diffusion extracellular to periplasm (SER_Ltex)
   L-serine [extracellular space] <=> L-serine [periplasm]

977. Major Facilitator (Mfs) Tcdb:2.A.18.8.1, periplasmatic (r2471pp)
   H+ [periplasm] + L-serine [periplasm] => H+ [cytosol] + L-serine [cytosol]

978. Major Facilitator (Mfs) Tcdb:2.A.1.44.1, periplasmatic (r2526pp)
   L-serine [periplasm] <=> L-serine [cytosol]

979. Nw 1689 Acyl Glucuronide diffusion extracellular to periplasm (SFND_1689_GLCtex)
   Nw 1689 Acyl Glucuronide [extracellular space] <=> Nw 1689 Acyl Glucuronide [periplasm]

980. Glucuronate transport in via proton symport Nw 1689 Acyl Glucuronide, periplasmatic (SFND_1689_GLCt2pp)
   H+ [periplasm] + Nw 1689 Acyl Glucuronide [periplasm] => H+ [cytosol] + Nw 1689 Acyl Glucuronide [cytosol]

981. beta-glucuronidase reaction product export Nw 1689 (N-Dealkylated Safinamide), periplasmatic (SFND_1689tepp)
   Nw 1689 (N-Dealkylated Safinamide) [cytosol] => Nw 1689 (N-Dealkylated Safinamide) [periplasm]

982. Nw 1689 (N-Dealkylated Safinamide) diffusion extracellular to periplasm (SFND_1689tex)
   Nw 1689 (N-Dealkylated Safinamide) [extracellular space] <=> Nw 1689 (N-Dealkylated Safinamide) [periplasm]

983. Sulfathiazole Glucuronide diffusion extracellular to periplasm (SFTZ_GLCtex)
   Sulfathiazole Glucuronide [extracellular space] <=> Sulfathiazole Glucuronide [periplasm]

984. Glucuronate transport in via proton symport Sulfathiazole Glucuronide, periplasmatic (SFTZ_GLCt2pp)
   H+ [periplasm] + Sulfathiazole Glucuronide [periplasm] => H+ [cytosol] + Sulfathiazole Glucuronide [cytosol]

985. beta-glucuronidase reaction product export Sulfathiazole, periplasmatic (SFTZtepp)
   Sulfathiazole [cytosol] => Sulfathiazole [periplasm]

986. Sulfathiazole diffusion extracellular to periplasm (SFTZtex)
   Sulfathiazole [extracellular space] <=> Sulfathiazole [periplasm]

987. Siroheme diffusion extracellular to periplasm (SHEMEtex)
   Siroheme [extracellular space] <=> Siroheme [periplasm]

988. Siroheme transport via ABC system, periplasmatic (SHEMEabcpp)
   ATP [cytosol] + H2O [cytosol] + Siroheme [periplasm] => ADP [cytosol] + H+ [cytosol] + phosphate [cytosol] + Siroheme [cytosol]

989. simvastatin-acyl-glucuronide diffusion extracellular to periplasm (SIMVGLUCtex)
   simvastatin-acyl-glucuronide [extracellular space] <=> simvastatin-acyl-glucuronide [periplasm]

990. Glucuronate transport in via proton symport simvastatin-acyl-glucuronide, periplasmatic (SIMVGLUCt2pp)
   H+ [periplasm] + simvastatin-acyl-glucuronide [periplasm] => H+ [cytosol] + simvastatin-acyl-glucuronide [cytosol]

991. 2-Sulfamoylacetylphenol Glucuronide diffusion extracellular to periplasm (SMAP_GLCtex)
   2-Sulfamoylacetylphenol Glucuronide [extracellular space] <=> 2-Sulfamoylacetylphenol Glucuronide [periplasm]

992. Glucuronate transport in via proton symport 2-Sulfamoylacetylphenol Glucuronide, periplasmatic (SMAP_GLCt2pp)
   H+ [periplasm] + 2-Sulfamoylacetylphenol Glucuronide [periplasm] => H+ [cytosol] + 2-Sulfamoylacetylphenol Glucuronide [cytosol]

993. beta-glucuronidase reaction product export 2-Sulfamoylacetylphenol, periplasmatic (SMAPtepp)
   2-Sulfamoylacetylphenol [cytosol] => 2-Sulfamoylacetylphenol [periplasm]

994. 2-Sulfamoylacetylphenol diffusion extracellular to periplasm (SMAPtex)
   2-Sulfamoylacetylphenol [extracellular space] <=> 2-Sulfamoylacetylphenol [periplasm]

995. beta-glucuronidase reaction product export simvastatin dihydroxy acid form, periplasmatic (SMVACIDtepp)
   simvastatin dihydroxy acid form [cytosol] => simvastatin dihydroxy acid form [periplasm]

996. simvastatin dihydroxy acid form diffusion extracellular to periplasm (SMVACIDtex)
   simvastatin dihydroxy acid form [extracellular space] <=> simvastatin dihydroxy acid form [periplasm]

997. SN38 glucuronide diffusion extracellular to periplasm (SN38Gtex)
   SN38 glucuronide [extracellular space] <=> SN38 glucuronide [periplasm]

998. Glucuronate transport in via proton symport SN38 glucuronide, periplasmatic (SN38Gt2pp)
   H+ [periplasm] + SN38 glucuronide [periplasm] => H+ [cytosol] + SN38 glucuronide [cytosol]

999. beta-glucuronidase reaction product export SN-38 (active metabolite of irinotecan), periplasmatic (SN38tepp)
   SN-38 [cytosol] => SN-38 [periplasm]

1000. SN-38 diffusion extracellular to periplasm (SN38tex)
   SN-38 [extracellular space] <=> SN-38 [periplasm]

1001. sulfate diffusion extracellular to periplasm (SO4tex)
   sulfate [extracellular space] <=> sulfate [periplasm]

1002. sulfate transport in via proton symport, periplasmatic (SO4t2pp)
   H+ [periplasm] + sulfate [periplasm] <=> H+ [cytosol] + sulfate [cytosol]

1003. sulfate transport via ABC system, periplasmatic (SULabcpp), EC 3.6.3.25
   ATP [cytosol] + H2O [cytosol] + sulfate [periplasm] => ADP [cytosol] + H+ [cytosol] + phosphate [cytosol] + sulfate [cytosol]

1004. Spermidine diffusion extracellular to periplasm (SPMDtex)
   Spermidine [extracellular space] <=> Spermidine [periplasm]

1005. spermidine transport via ABC system, periplasmatic (SPMDabcpp), EC 3.6.3.31
   ATP [cytosol] + H2O [cytosol] + Spermidine [periplasm] => ADP [cytosol] + H+ [cytosol] + phosphate [cytosol] + Spermidine [cytosol]

1006. Sulfinpyrazone Glucuronide diffusion extracellular to periplasm (SPZ_GLCtex)
   Sulfinpyrazone Glucuronide [extracellular space] <=> Sulfinpyrazone Glucuronide [periplasm]

1007. Glucuronate transport in via proton symport Sulfinpyrazone Glucuronide, periplasmatic (SPZ_GLCt2pp)
   H+ [periplasm] + Sulfinpyrazone Glucuronide [periplasm] => H+ [cytosol] + Sulfinpyrazone Glucuronide [cytosol]

1008. Sulfinpyrazone Sulfone Glucuronide diffusion extracellular to periplasm (SPZ_SFN_GLCtex)
   Sulfinpyrazone Sulfone Glucuronide [extracellular space] <=> Sulfinpyrazone Sulfone Glucuronide [periplasm]

1009. Glucuronate transport in via proton symport Sulfinpyrazone Sulfone Glucuronide, periplasmatic (SPZ_SFN_GLCt2pp)
   H+ [periplasm] + Sulfinpyrazone Sulfone Glucuronide [periplasm] => H+ [cytosol] + Sulfinpyrazone Sulfone Glucuronide [cytosol]

1010. beta-glucuronidase reaction product export Sulfinpyrazone Sulfone, periplasmatic (SPZ_SFNtepp)
   Sulfinpyrazone Sulfone [cytosol] => Sulfinpyrazone Sulfone [periplasm]

1011. Sulfinpyrazone Sulfone diffusion extracellular to periplasm (SPZ_SFNtex)
   Sulfinpyrazone Sulfone [extracellular space] <=> Sulfinpyrazone Sulfone [periplasm]

1012. beta-glucuronidase reaction product export Sulfinpyrazone, periplasmatic (SPZtepp)
   Sulfinpyrazone [cytosol] => Sulfinpyrazone [periplasm]

1013. Sulfinpyrazone diffusion extracellular to periplasm (SPZtex)
   Sulfinpyrazone [extracellular space] <=> Sulfinpyrazone [periplasm]

1014. Sitagliptin M3 (Ether Glucuronide Conjugate Of A Hydroxylated Derivative) diffusion extracellular to periplasm (STG_M3tex)
   Sitagliptin M3 (Ether Glucuronide Conjugate Of A Hydroxylated Derivative) [extracellular space] <=> Sitagliptin M3 (Ether Glucuronide Conjugate Of A Hydroxylated Derivative) [periplasm]

1015. Glucuronate transport in via proton symport Sitagliptin M3 (Ether Glucuronide Conjugate Of A Hydroxylated Derivative), periplasm... <Preview truncated at 128 characters> (STG_M3t2pp)
   H+ [periplasm] + Sitagliptin M3 (Ether Glucuronide Conjugate Of A Hydroxylated Derivative) [periplasm] => H+ [cytosol] + Sitagliptin M3 (Ether Glucuronide Conjugate Of A Hydroxylated Derivative) [cytosol]

1016. Sitagliptin M4 (N-Carbomyl Glucuronide Conjugate) diffusion extracellular to periplasm (STG_M4tex)
   Sitagliptin M4 (N-Carbomyl Glucuronide Conjugate) [extracellular space] <=> Sitagliptin M4 (N-Carbomyl Glucuronide Conjugate) [periplasm]

1017. Glucuronate transport in via proton symport Sitagliptin M4 (N-Carbomyl Glucuronide Conjugate), periplasmatic (STG_M4t2pp)
   H+ [periplasm] + Sitagliptin M4 (N-Carbomyl Glucuronide Conjugate) [periplasm] => H+ [cytosol] + Sitagliptin M4 (N-Carbomyl Glucuronide Conjugate) [cytosol]

1018. beta-glucuronidase reaction product export Sitagliptin, periplasmatic (STGtepp)
   Sitagliptin [cytosol] => Sitagliptin [periplasm]

1019. Sitagliptin diffusion extracellular to periplasm (STGtex)
   Sitagliptin [extracellular space] <=> Sitagliptin [periplasm]

1020. Stachyose diffusion extracellular to periplasm (STYStex)
   Stachyose [extracellular space] <=> Stachyose [periplasm]

1021. stachyose transport via ABC system (import), periplasmatic (STYSabcpp)
   ATP [cytosol] + H2O [cytosol] + Stachyose [periplasm] => ADP [cytosol] + H+ [cytosol] + phosphate [cytosol] + Stachyose [cytosol]

1022. Sucrose diffusion extracellular to periplasm (SUCRtex)
   Sucrose [extracellular space] <=> Sucrose [periplasm]

1023. sucrose transport via PEP:Pyr PTS, periplasmatic (SUCptspp)
   Phosphoenolpyruvate [cytosol] + Sucrose [periplasm] => Pyruvate [cytosol] + Sucrose 6-phosphate [cytosol]

1024. sulfoacetate diffusion extracellular to periplasm (SULFACtex)
   sulfoacetate [extracellular space] <=> sulfoacetate [periplasm]

1025. sulfoacetate transport via ABC system, periplasmatic (SULFACabcpp)
   ATP [cytosol] + H2O [cytosol] + sulfoacetate [periplasm] => ADP [cytosol] + H+ [cytosol] + phosphate [cytosol] + sulfoacetate [cytosol]

1026. S-4-Hydroxywarfarin Glucuronate diffusion extracellular to periplasm (S_4OH_WARF_GLCtex)
   S-4-Hydroxywarfarin Glucuronate [extracellular space] <=> S-4-Hydroxywarfarin Glucuronate [periplasm]

1027. Glucuronate transport in via proton symport S-4-Hydroxywarfarin Glucuronate, periplasmatic (S_4OH_WARF_GLCt2pp)
   S-4-Hydroxywarfarin Glucuronate [periplasm] + H+ [periplasm] => S-4-Hydroxywarfarin Glucuronate [cytosol] + H+ [cytosol]

1028. beta-glucuronidase reaction product export S-4-Hydroxywarfarin, periplasmatic (S_4OH_WARFtepp)
   S-4-Hydroxywarfarin [cytosol] => S-4-Hydroxywarfarin [periplasm]

1029. S-4-Hydroxywarfarin diffusion extracellular to periplasm (S_4OH_WARFtex)
   S-4-Hydroxywarfarin [extracellular space] <=> S-4-Hydroxywarfarin [periplasm]

1030. S-6-Hydroxywarfarin Glucuronate diffusion extracellular to periplasm (S_6OH_WARF_GLCtex)
   S-6-Hydroxywarfarin Glucuronate [extracellular space] <=> S-6-Hydroxywarfarin Glucuronate [periplasm]

1031. Glucuronate transport in via proton symport S-6-Hydroxywarfarin Glucuronate, periplasmatic (S_6OH_WARF_GLCt2pp)
   S-6-Hydroxywarfarin Glucuronate [periplasm] + H+ [periplasm] => S-6-Hydroxywarfarin Glucuronate [cytosol] + H+ [cytosol]

1032. beta-glucuronidase reaction product export S-6-Hydroxywarfarin, periplasmatic (S_6OH_WARFtepp)
   S-6-Hydroxywarfarin [cytosol] => S-6-Hydroxywarfarin [periplasm]

1033. S-6-Hydroxywarfarin diffusion extracellular to periplasm (S_6OH_WARFtex)
   S-6-Hydroxywarfarin [extracellular space] <=> S-6-Hydroxywarfarin [periplasm]

1034. D-Tagaturonate diffusion extracellular to periplasm (TAGURtex)
   D-Tagaturonate [extracellular space] <=> D-Tagaturonate [periplasm]

1035. D-Tagaturonate transport via ABC system, periplasmatic (TAGURabcpp)
   ATP [cytosol] + H2O [cytosol] + D-Tagaturonate [periplasm] => ADP [cytosol] + H+ [cytosol] + phosphate [cytosol] + D-Tagaturonate [cytosol]

1036. N-(2-Methyl-3-Chlorophenyl)-Anthranilic Acid diffusion extracellular to periplasm (TATtex)
   N-(2-Methyl-3-Chlorophenyl)-Anthranilic Acid [extracellular space] <=> N-(2-Methyl-3-Chlorophenyl)-Anthranilic Acid [periplasm]

1037. Glucuronate transport in via proton symport N-(2-Methyl-3-Chlorophenyl)-Anthranilic Acid, periplasmatic (TATt2pp)
   H+ [periplasm] + N-(2-Methyl-3-Chlorophenyl)-Anthranilic Acid [periplasm] => H+ [cytosol] + N-(2-Methyl-3-Chlorophenyl)-Anthranilic Acid [cytosol]

1038. Taurine diffusion extracellular to periplasm (TAURtex)
   Taurine [extracellular space] <=> Taurine [periplasm]

1039. taurine transport via ABC system, periplasmatic (TAURabcpp), EC 3.6.3.36
   ATP [cytosol] + H2O [cytosol] + Taurine [periplasm] => ADP [cytosol] + H+ [cytosol] + phosphate [cytosol] + Taurine [cytosol]

1040. Taurocholate diffusion extracellular to periplasm (TCHOLAtex)
   taurocholate [extracellular space] <=> taurocholate [periplasm]

1041. taurochenodeoxycholate diffusion extracellular to periplasm (TDCHOLAtex)
   taurochenodeoxycholate [extracellular space] <=> taurochenodeoxycholate [periplasm]

1042. Taurodeoxycholic acid diffusion extracellular to periplasm (TDECHOLAtex)
   Taurodeoxycholic acid [extracellular space] <=> Taurodeoxycholic acid [periplasm]

1043. Troglitazone Glucuronide diffusion extracellular to periplasm (TGZ_GLCtex)
   Troglitazone Glucuronide [extracellular space] <=> Troglitazone Glucuronide [periplasm]

1044. Glucuronate transport in via proton symport Troglitazone Glucuronide, periplasmatic (TGZ_GLCt2pp)
   H+ [periplasm] + Troglitazone Glucuronide [periplasm] => H+ [cytosol] + Troglitazone Glucuronide [cytosol]

1045. beta-glucuronidase reaction product export Troglitazone, periplasmatic (TGZtepp)
   Troglitazone [cytosol] => Troglitazone [periplasm]

1046. Troglitazone diffusion extracellular to periplasm (TGZtex)
   Troglitazone [extracellular space] <=> Troglitazone [periplasm]

1047. Tetrahydrofolate secretion, periplasmatic (THFtepp)
   5,6,7,8-Tetrahydrofolate [cytosol] => 5,6,7,8-Tetrahydrofolate [periplasm]

1048. 5,6,7,8-Tetrahydrofolate diffusion extracellular to periplasm (THFtex)
   5,6,7,8-Tetrahydrofolate [extracellular space] <=> 5,6,7,8-Tetrahydrofolate [periplasm]

1049. Thiamin diffusion extracellular to periplasm (THMtex)
   Thiamin [extracellular space] <=> Thiamin [periplasm]

1050. thiamine transport via ABC system, periplasmatic (THMabcpp)
   ATP [cytosol] + H2O [cytosol] + Thiamin [periplasm] => ADP [cytosol] + H+ [cytosol] + phosphate [cytosol] + Thiamin [cytosol]

1051. Thiamine Transport in via Proton Antiport, periplasmatic (THMt3pp)
   H+ [cytosol] + Thiamin [periplasm] <=> H+ [periplasm] + Thiamin [cytosol]

1052. L-threonine diffusion extracellular to periplasm (THR_Ltex)
   L-threonine [extracellular space] <=> L-threonine [periplasm]

1053. L-threonine reversible transport via proton symport, periplasmatic (THRt2rpp)
   H+ [periplasm] + L-threonine [periplasm] <=> H+ [cytosol] + L-threonine [cytosol]

1054. beta-glucuronidase reaction product export thiomethyl-sulphoxide-conjugate-acetaminophen, periplasmatic (THSACMPtepp)
   thiomethyl-sulphoxide-conjugate-acetaminophen [cytosol] => thiomethyl-sulphoxide-conjugate-acetaminophen [periplasm]

1055. thiomethyl-sulphoxide-conjugate-acetaminophen diffusion extracellular to periplasm (THSACMPtex)
   thiomethyl-sulphoxide-conjugate-acetaminophen [extracellular space] <=> thiomethyl-sulphoxide-conjugate-acetaminophen [periplasm]

1056. Thymidine diffusion extracellular to periplasm (THYMDtex)
   Thymidine [extracellular space] <=> Thymidine [periplasm]

1057. Thymidine Transport in via Proton Symport Reversible, periplasmatic (THMDt2rpp)
   H+ [periplasm] + Thymidine [periplasm] <=> H+ [cytosol] + Thymidine [cytosol]

1058. Thymidine Transport in via Sodium Symport, periplasmatic (THMDt4pp)
   Sodium [periplasm] + Thymidine [periplasm] => Sodium [cytosol] + Thymidine [cytosol]

1059. beta-glucuronidase reaction product export Tolfenamic Acid 1A, periplasmatic (TLF_A_1Atepp)
   Tolfenamic Acid 1A [cytosol] => Tolfenamic Acid 1A [periplasm]

1060. Tolfenamic Acid 1A diffusion extracellular to periplasm (TLF_A_1Atex)
   Tolfenamic Acid 1A [extracellular space] <=> Tolfenamic Acid 1A [periplasm]

1061. beta-glucuronidase reaction product export Tolfenamic Acid 1B, periplasmatic (TLF_A_1Btepp)
   Tolfenamic Acid 1B [cytosol] => Tolfenamic Acid 1B [periplasm]

1062. Tolfenamic Acid 1B diffusion extracellular to periplasm (TLF_A_1Btex)
   Tolfenamic Acid 1B [extracellular space] <=> Tolfenamic Acid 1B [periplasm]

1063. beta-glucuronidase reaction product export Tolfenamic Acid 1X, periplasmatic (TLF_A_1Xtepp)
   Tolfenamic Acid 1X [cytosol] => Tolfenamic Acid 1X [periplasm]

1064. Tolfenamic Acid 1X diffusion extracellular to periplasm (TLF_A_1Xtex)
   Tolfenamic Acid 1X [extracellular space] <=> Tolfenamic Acid 1X [periplasm]

1065. beta-glucuronidase reaction product export Tolfenamic Acid 2A, periplasmatic (TLF_A_2Atepp)
   Tolfenamic Acid 2A [cytosol] => Tolfenamic Acid 2A [periplasm]

1066. Tolfenamic Acid 2A diffusion extracellular to periplasm (TLF_A_2Atex)
   Tolfenamic Acid 2A [extracellular space] <=> Tolfenamic Acid 2A [periplasm]

1067. beta-glucuronidase reaction product export Tolfenamic Acid 2, periplasmatic (TLF_A_2tepp)
   Tolfenamic Acid 2 [cytosol] => Tolfenamic Acid 2 [periplasm]

1068. Tolfenamic Acid 2 diffusion extracellular to periplasm (TLF_A_2tex)
   Tolfenamic Acid 2 [extracellular space] <=> Tolfenamic Acid 2 [periplasm]

1069. beta-glucuronidase reaction product export Tolfenamic Acid 3, periplasmatic (TLF_A_3tepp)
   Tolfenamic Acid 3 [cytosol] => Tolfenamic Acid 3 [periplasm]

1070. Tolfenamic Acid 3 diffusion extracellular to periplasm (TLF_A_3tex)
   Tolfenamic Acid 3 [extracellular space] <=> Tolfenamic Acid 3 [periplasm]

1071. beta-glucuronidase reaction product export Tolfenamic Acid 4, periplasmatic (TLF_A_4tepp)
   Tolfenamic Acid 4 [cytosol] => Tolfenamic Acid 4 [periplasm]

1072. Tolfenamic Acid 4 diffusion extracellular to periplasm (TLF_A_4tex)
   Tolfenamic Acid 4 [extracellular space] <=> Tolfenamic Acid 4 [periplasm]

1073. N-(2-Hydroxymethyl-3-Chlorophenyl)-Anthranilic Acid  diffusion extracellular to periplasm (TLF_A_M1tex)
   N-(2-Hydroxymethyl-3-Chlorophenyl)-Anthranilic Acid [extracellular space] <=> N-(2-Hydroxymethyl-3-Chlorophenyl)-Anthranilic Acid [periplasm]

1074. Glucuronate transport in via proton symport N-(2-Hydroxymethyl-3-Chlorophenyl)-Anthranilic Acid, periplasmatic (TLF_A_M1t2pp)
   H+ [periplasm] + N-(2-Hydroxymethyl-3-Chlorophenyl)-Anthranilic Acid [periplasm] => H+ [cytosol] + N-(2-Hydroxymethyl-3-Chlorophenyl)-Anthranilic Acid [cytosol]

1075. N-(2-Hydroxymethyl-3-Chloro-4-Hydroxyphenyl)-Anthranilic Acid  diffusion extracellular to periplasm (TLF_A_M2tex)
   N-(2-Hydroxymethyl-3-Chloro-4-Hydroxyphenyl)-Anthranilic Acid [extracellular space] <=> N-(2-Hydroxymethyl-3-Chloro-4-Hydroxyphenyl)-Anthranilic Acid [periplasm]

1076. Glucuronate transport in via proton symport N-(2-Hydroxymethyl-3-Chloro-4-Hydroxyphenyl)-Anthranilic Acid, periplasmatic (TLF_A_M2t2pp)
   H+ [periplasm] + N-(2-Hydroxymethyl-3-Chloro-4-Hydroxyphenyl)-Anthranilic Acid [periplasm] => H+ [cytosol] + N-(2-Hydroxymethyl-3-Chloro-4-Hydroxyphenyl)-Anthranilic Acid [cytosol]

1077. N-(2-Formyl-3-Chlorophenyl) Anthranilic Acid  diffusion extracellular to periplasm (TLF_A_M3tex)
   N-(2-Formyl-3-Chlorophenyl) Anthranilic Acid [extracellular space] <=> N-(2-Formyl-3-Chlorophenyl) Anthranilic Acid [periplasm]

1078. Glucuronate transport in via proton symport N-(2-Formyl-3-Chlorophenyl) Anthranilic Acid, periplasmatic (TLF_A_M3t2pp)
   H+ [periplasm] + N-(2-Formyl-3-Chlorophenyl) Anthranilic Acid [periplasm] => H+ [cytosol] + N-(2-Formyl-3-Chlorophenyl) Anthranilic Acid [cytosol]

1079. Tolfenamic Acid M4A diffusion extracellular to periplasm (TLF_A_M4Atex)
   Tolfenamic Acid M4A [extracellular space] <=> Tolfenamic Acid M4A [periplasm]

1080. Glucuronate transport in via proton symport Tolfenamic Acid M4A, periplasmatic (TLF_A_M4At2pp)
   H+ [periplasm] + Tolfenamic Acid M4A [periplasm] => H+ [cytosol] + Tolfenamic Acid M4A [cytosol]

1081. N-(2-Methyl-3- Chloro-4-Hydroxyphenyl)-Anthranilic Acid  diffusion extracellular to periplasm (TLF_A_M4tex)
   N-(2-Methyl-3- Chloro-4-Hydroxyphenyl)-Anthranilic Acid [extracellular space] <=> N-(2-Methyl-3- Chloro-4-Hydroxyphenyl)-Anthranilic Acid [periplasm]

1082. Glucuronate transport in via proton symport N-(2-Methyl-3- Chloro-4-Hydroxyphenyl)-Anthranilic Acid, periplasmatic (TLF_A_M4t2pp)
   H+ [periplasm] + N-(2-Methyl-3- Chloro-4-Hydroxyphenyl)-Anthranilic Acid [periplasm] => H+ [cytosol] + N-(2-Methyl-3- Chloro-4-Hydroxyphenyl)-Anthranilic Acid [cytosol]

1083. Tolfenamic Acid M5A diffusion extracellular to periplasm (TLF_A_M5Atex)
   Tolfenamic Acid M5A [extracellular space] <=> Tolfenamic Acid M5A [periplasm]

1084. Glucuronate transport in via proton symport Tolfenamic Acid M5A, periplasmatic (TLF_A_M5At2pp)
   H+ [periplasm] + Tolfenamic Acid M5A [periplasm] => H+ [cytosol] + Tolfenamic Acid M5A [cytosol]

1085. Tolfenamic Acid M5B diffusion extracellular to periplasm (TLF_A_M5Btex)
   Tolfenamic Acid M5B [extracellular space] <=> Tolfenamic Acid M5B [periplasm]

1086. Glucuronate transport in via proton symport Tolfenamic Acid M5B, periplasmatic (TLF_A_M5Bt2pp)
   H+ [periplasm] + Tolfenamic Acid M5B [periplasm] => H+ [cytosol] + Tolfenamic Acid M5B [cytosol]

1087. N-(2-Methyl-3-Chloro-5-Hydroxyphenyl)-Anthranilic Acid  diffusion extracellular to periplasm (TLF_A_M5tex)
   N-(2-Methyl-3-Chloro-5-Hydroxyphenyl)-Anthranilic Acid [extracellular space] <=> N-(2-Methyl-3-Chloro-5-Hydroxyphenyl)-Anthranilic Acid [periplasm]

1088. Glucuronate transport in via proton symport N-(2-Methyl-3-Chloro-5-Hydroxyphenyl)-Anthranilic Acid, periplasmatic (TLF_A_M5t2pp)
   H+ [periplasm] + N-(2-Methyl-3-Chloro-5-Hydroxyphenyl)-Anthranilic Acid [periplasm] => H+ [cytosol] + N-(2-Methyl-3-Chloro-5-Hydroxyphenyl)-Anthranilic Acid [cytosol]

1089. beta-glucuronidase reaction product export N-(2-Methyl-3-Chloro-5-Hydroxyphenyl)-Anthranilic Acid, periplasmatic (TLF_A_M5tepp)
   N-(2-Methyl-3-Chloro-5-Hydroxyphenyl)-Anthranilic Acid [cytosol] => N-(2-Methyl-3-Chloro-5-Hydroxyphenyl)-Anthranilic Acid [periplasm]

1090. N-(2-Carboxy-3-Chlorophenyl)-Anthranilic Acid  diffusion extracellular to periplasm (TLF_A_M6tex)
   N-(2-Carboxy-3-Chlorophenyl)-Anthranilic Acid [extracellular space] <=> N-(2-Carboxy-3-Chlorophenyl)-Anthranilic Acid [periplasm]

1091. Glucuronate transport in via proton symport N-(2-Carboxy-3-Chlorophenyl)-Anthranilic Acid, periplasmatic (TLF_A_M6t2pp)
   H+ [periplasm] + N-(2-Carboxy-3-Chlorophenyl)-Anthranilic Acid [periplasm] => H+ [cytosol] + N-(2-Carboxy-3-Chlorophenyl)-Anthranilic Acid [cytosol]

1092. N-(2-Methyl-3-Chloro-4-Metoxyphenyl)-Anthranilic Acid  diffusion extracellular to periplasm (TLF_A_M9tex)
   N-(2-Methyl-3-Chloro-4-Metoxyphenyl)-Anthranilic Acid [extracellular space] <=> N-(2-Methyl-3-Chloro-4-Metoxyphenyl)-Anthranilic Acid [periplasm]

1093. Glucuronate transport in via proton symport N-(2-Methyl-3-Chloro-4-Metoxyphenyl)-Anthranilic Acid, periplasmatic (TLF_A_M9t2pp)
   H+ [periplasm] + N-(2-Methyl-3-Chloro-4-Metoxyphenyl)-Anthranilic Acid [periplasm] => H+ [cytosol] + N-(2-Methyl-3-Chloro-4-Metoxyphenyl)-Anthranilic Acid [cytosol]

1094. beta-glucuronidase reaction product export Tolfenamic Acid, periplasmatic (TLF_Atepp)
   Tolfenamic Acid [cytosol] => Tolfenamic Acid [periplasm]

1095. Tolfenamic Acid diffusion extracellular to periplasm (TLF_Atex)
   Tolfenamic Acid [extracellular space] <=> Tolfenamic Acid [periplasm]

1096. Telmisartan Glucuronide diffusion extracellular to periplasm (TLMS_GLCtex)
   Telmisartan Glucuronide [extracellular space] <=> Telmisartan Glucuronide [periplasm]

1097. Glucuronate transport in via proton symport Telmisartan Glucuronide, periplasmatic (TLMS_GLCt2pp)
   H+ [periplasm] + Telmisartan Glucuronide [periplasm] => H+ [cytosol] + Telmisartan Glucuronide [cytosol]

1098. beta-glucuronidase reaction product export Telmisartan, periplasmatic (TLMStepp)
   Telmisartan [cytosol] => Telmisartan [periplasm]

1099. Telmisartan diffusion extracellular to periplasm (TLMStex)
   Telmisartan [extracellular space] <=> Telmisartan [periplasm]

1100. beta-glucuronidase reaction product export thiomethyl-conjugate-acetaminophen, periplasmatic (TMACMPtepp)
   thiomethyl-conjugate-acetaminophen [cytosol] => thiomethyl-conjugate-acetaminophen [periplasm]

1101. thiomethyl-conjugate-acetaminophen diffusion extracellular to periplasm (TMACMPtex)
   thiomethyl-conjugate-acetaminophen [extracellular space] <=> thiomethyl-conjugate-acetaminophen [periplasm]

1102. Trimethylamine N-oxide diffusion extracellular to periplasm (TMAOtex)
   Trimethylamine N-oxide [extracellular space] <=> Trimethylamine N-oxide [periplasm]

1103. trimethylamine diffusion extracellular to periplasm (TMAtex)
   trimethylamine [extracellular space] <=> trimethylamine [periplasm]

1104. Tolcapone N-Acetyl Amino Glucuronide diffusion extracellular to periplasm (TOLCP_AC_GLCtex)
   Tolcapone N-Acetyl Amino Glucuronide [extracellular space] <=> Tolcapone N-Acetyl Amino Glucuronide [periplasm]

1105. Glucuronate transport in via proton symport Tolcapone N-Acetyl Amino Glucuronide, periplasmatic (TOLCP_AC_GLCt2pp)
   H+ [periplasm] + Tolcapone N-Acetyl Amino Glucuronide [periplasm] => H+ [cytosol] + Tolcapone N-Acetyl Amino Glucuronide [cytosol]

1106. beta-glucuronidase reaction product export Tolcapone N-Acetyl Amino Metabolite, periplasmatic (TOLCP_ACtepp)
   Tolcapone N-Acetyl Amino Metabolite [cytosol] => Tolcapone N-Acetyl Amino Metabolite [periplasm]

1107. Tolcapone N-Acetyl Amino Metabolite diffusion extracellular to periplasm (TOLCP_ACtex)
   Tolcapone N-Acetyl Amino Metabolite [extracellular space] <=> Tolcapone N-Acetyl Amino Metabolite [periplasm]

1108. Tolcapone Amine Glucuronide diffusion extracellular to periplasm (TOLCP_AM_GLCtex)
   Tolcapone Amine Glucuronide [extracellular space] <=> Tolcapone Amine Glucuronide [periplasm]

1109. Glucuronate transport in via proton symport Tolcapone Amine Glucuronide, periplasmatic (TOLCP_AM_GLCt2pp)
   H+ [periplasm] + Tolcapone Amine Glucuronide [periplasm] => H+ [cytosol] + Tolcapone Amine Glucuronide [cytosol]

1110. beta-glucuronidase reaction product export Tolcapone Amine Derivative, periplasmatic (TOLCP_AMtepp)
   Tolcapone Amine Derivative [cytosol] => Tolcapone Amine Derivative [periplasm]

1111. Tolcapone Amine Derivative diffusion extracellular to periplasm (TOLCP_AMtex)
   Tolcapone Amine Derivative [extracellular space] <=> Tolcapone Amine Derivative [periplasm]

1112. Tolcapone 3-Beta-D-Glucuronide diffusion extracellular to periplasm (TOLCP_GLCtex)
   Tolcapone 3-Beta-D-Glucuronide [extracellular space] <=> Tolcapone 3-Beta-D-Glucuronide [periplasm]

1113. Glucuronate transport in via proton symport Tolcapone 3-Beta-D-Glucuronide, periplasmatic (TOLCP_GLCt2pp)
   H+ [periplasm] + Tolcapone 3-Beta-D-Glucuronide [periplasm] => H+ [cytosol] + Tolcapone 3-Beta-D-Glucuronide [cytosol]

1114. beta-glucuronidase reaction product export Tolcapone?Ñ?è, periplasmatic (TOLCPtepp)
   Tolcapone [cytosol] => Tolcapone [periplasm]

1115. Tolcapone?Ñ?è diffusion extracellular to periplasm (TOLCPtex)
   Tolcapone [extracellular space] <=> Tolcapone [periplasm]

1116. beta-glucuronidase reaction product export Tempol Hydroxylamine, periplasmatic (TPNOHtepp)
   Tempol Hydroxylamine [cytosol] => Tempol Hydroxylamine [periplasm]

1117. Tempol Hydroxylamine diffusion extracellular to periplasm (TPNOHtex)
   Tempol Hydroxylamine [extracellular space] <=> Tempol Hydroxylamine [periplasm]

1118. Tempol 1-O-Glucuronide And 4-O-Glucoside diffusion extracellular to periplasm (TPNO_1GLC_4Gtex)
   Tempol 1-O-Glucuronide And 4-O-Glucoside [extracellular space] <=> Tempol 1-O-Glucuronide And 4-O-Glucoside [periplasm]

1119. Glucuronate transport in via proton symport Tempol 1-O-Glucuronide And 4-O-Glucoside, periplasmatic (TPNO_1GLC_4Gt2pp)
   H+ [periplasm] + Tempol 1-O-Glucuronide And 4-O-Glucoside [periplasm] => H+ [cytosol] + Tempol 1-O-Glucuronide And 4-O-Glucoside [cytosol]

1120. Tempol 4-O-Glucuronide diffusion extracellular to periplasm (TPNO_4GLCtex)
   Tempol 4-O-Glucuronide [extracellular space] <=> Tempol 4-O-Glucuronide [periplasm]

1121. Glucuronate transport in via proton symport Tempol 4-O-Glucuronide, periplasmatic (TPNO_4GLCt2pp)
   H+ [periplasm] + Tempol 4-O-Glucuronide [periplasm] => H+ [cytosol] + Tempol 4-O-Glucuronide [cytosol]

1122. beta-glucuronidase reaction product export Tempol 4-O-Glucoside, periplasmatic (TPNO_4Gtepp)
   Tempol 4-O-Glucoside [cytosol] => Tempol 4-O-Glucoside [periplasm]

1123. Tempol 4-O-Glucoside diffusion extracellular to periplasm (TPNO_4Gtex)
   Tempol 4-O-Glucoside [extracellular space] <=> Tempol 4-O-Glucoside [periplasm]

1124. Trehalose diffusion extracellular to periplasm (TREtex)
   Trehalose [extracellular space] <=> Trehalose [periplasm]

1125. trehalose transport via PEP:Pyr PTS, periplasmatic (TREptspp), EC 2.7.1.69
   Phosphoenolpyruvate [cytosol] + Trehalose [periplasm] => Pyruvate [cytosol] + alpha,alpha-Trehalose 6-phosphate [cytosol]

1126. L-tryptophan diffusion extracellular to periplasm (TRP_Ltex)
   L-tryptophan [extracellular space] <=> L-tryptophan [periplasm]

1127. L-tryptophan reversible transport via proton symport, periplasmatic (TRPt2rpp)
   H+ [periplasm] + L-tryptophan [periplasm] <=> H+ [cytosol] + L-tryptophan [cytosol]

1128. thiomethyl-sulphoxide-acetaminophen-glucuronide diffusion extracellular to periplasm (TSACMGLUCtex)
   thiomethyl-sulphoxide-acetaminophen-glucuronide [extracellular space] <=> thiomethyl-sulphoxide-acetaminophen-glucuronide [periplasm]

1129. Glucuronate transport in via proton symport thiomethyl-sulphoxide-acetaminophen-glucuronide, periplasmatic (TSACMGLUCt2pp)
   H+ [periplasm] + thiomethyl-sulphoxide-acetaminophen-glucuronide [periplasm] => H+ [cytosol] + thiomethyl-sulphoxide-acetaminophen-glucuronide [cytosol]

1130. thiosulfate(2-) diffusion extracellular to periplasm (TSULtex)
   thiosulfate(2-) [extracellular space] <=> thiosulfate(2-) [periplasm]

1131. thiosulfate transport via ABC system, periplasmatic (TSULabcpp), EC 3.6.3.25
   ATP [cytosol] + H2O [cytosol] + thiosulfate(2-) [periplasm] => ADP [cytosol] + H+ [cytosol] + phosphate [cytosol] + thiosulfate(2-) [cytosol]

1132. tetradecanoate (n-C14:0) diffusion extracellular to periplasm (TTDCAtex)
   tetradecanoate (n-C14:0) [extracellular space] <=> tetradecanoate (n-C14:0) [periplasm]

1133. Tetradecanoate transport via proton symport, periplasmatic (TTDCAt2pp)
   H+ [periplasm] + tetradecanoate (n-C14:0) [periplasm] => H+ [cytosol] + tetradecanoate (n-C14:0) [cytosol]

1134. L-tyrosine diffusion extracellular to periplasm (TYR_Ltex)
   L-tyrosine [extracellular space] <=> L-tyrosine [periplasm]

1135. L-tyrosine reversible transport via proton symport, periplasmatic (TYRt2rpp)
   H+ [periplasm] + L-tyrosine [periplasm] <=> H+ [cytosol] + L-tyrosine [cytosol]

1136. uracil diffusion extracellular to periplasm (URAtex)
   uracil [extracellular space] <=> uracil [periplasm]

1137. uracil transport in via proton symport, periplasmatic (URAt2pp)
   H+ [periplasm] + uracil [periplasm] => H+ [cytosol] + uracil [cytosol]

1138. Uridine diffusion extracellular to periplasm (URItex)
   Uridine [extracellular space] <=> Uridine [periplasm]

1139. Uridine Transport in via Proton Symport Reversible, periplasmatic (URIt2rpp)
   H+ [periplasm] + Uridine [periplasm] <=> H+ [cytosol] + Uridine [cytosol]

1140. Uridine Transport in via Sodium Symport, periplasmatic (URIt4pp)
   Sodium [periplasm] + Uridine [periplasm] => Sodium [cytosol] + Uridine [cytosol]

1141. L-valine diffusion extracellular to periplasm (VAL_Ltex)
   L-valine [extracellular space] <=> L-valine [periplasm]

1142. L-valine transport via ABC system, periplasmatic (VALabcpp)
   ATP [cytosol] + H2O [cytosol] + L-valine [periplasm] => ADP [cytosol] + H+ [cytosol] + phosphate [cytosol] + L-valine [cytosol]

1143. L-valine reversible transport via proton symport, periplasmatic (VALt2rpp)
   H+ [periplasm] + L-valine [periplasm] <=> H+ [cytosol] + L-valine [cytosol]

1144. Xanthine diffusion extracellular to periplasm (XANtex)
   Xanthine [extracellular space] <=> Xanthine [periplasm]

1145. xanthine transport in via proton symport, periplasmatic (XANt2pp)
   H+ [periplasm] + Xanthine [periplasm] => H+ [cytosol] + Xanthine [cytosol]

1146. aldehydo-D-xylose diffusion extracellular to periplasm (XYL_Dtex)
   aldehydo-D-xylose [extracellular space] <=> aldehydo-D-xylose [periplasm]

1147. D-xylose transport via ABC system, periplasmatic (XYLabcpp)
   ATP [cytosol] + H2O [cytosol] + aldehydo-D-xylose [periplasm] => ADP [cytosol] + H+ [cytosol] + phosphate [cytosol] + aldehydo-D-xylose [cytosol]

1148. D-Xylose Reversible Transport, periplasmatic (XYLtpp)
   aldehydo-D-xylose [periplasm] <=> aldehydo-D-xylose [cytosol]

1149. Zinc diffusion extracellular to periplasm (ZN2tex)
   Zinc [extracellular space] <=> Zinc [periplasm]

1150. zinc transport via ABC system, periplasmatic (ZNabcpp), EC 3.6.3.5
   ATP [cytosol] + H2O [cytosol] + Zinc [periplasm] => ADP [cytosol] + H+ [cytosol] + phosphate [cytosol] + Zinc [cytosol]